One subsystem of SRR9222265.asm1 (Gibbons-Lab/2021_microbiome_course_data), a genome-scale metabolic model of an organism or community that the file does not name: 11 reactions and 3 genes.
The model file names no subsystems; reactions are grouped by the subsystem or pathway that their identifiers have in BiGG, VMH, KEGG or MetaCyc, so a group may be only a fragment of its pathway.

1. TNT nitroreductase 4 Hydroxylamino 2 6 dinitrotoluene
   H+ + 2 Nicotinamide adenine dinucleotide phosphate - reduced + 2 4 6 Trinitrotoluene → 4 Hydroxylamino 2 6 dinitrotoluene + H2O + 2 Nicotinamide adenine dinucleotide phosphate  (cytosol)
   Genes: k141_128_106

2. 2 4 6 dinitrotoluene meisenheimer dihydrideTNT derived hydroxylamines condensation
   4 Hydroxylamino 2 6 dinitrotoluene + 2 4 6 trinitrotoluene Meisenheimer dihydride complex → N N bis 3 5 dinitrotolyl amine + H2O + Nitrite  (cytosol)
   Genes: none (spontaneous)

3. N N bis 3 5 dinitrotolyl  amine extrusion pump
   N N bis 3 5 dinitrotolyl amine [cytosol] + H+ [periplasm] → N N bis 3 5 dinitrotolyl amine [extracellular space] + H+ [cytosol]
   Genes: k141_79_39 and k141_79_40

4. TNT nitroreductase 4 Hydroxylamino 2 6 dinitrotoluene
   H+ + 2 Nicotinamide adenine dinucleotide - reduced + 2 4 6 Trinitrotoluene → 4 Hydroxylamino 2 6 dinitrotoluene + H2O + 2 Nicotinamide adenine dinucleotide  (cytosol)
   Genes: k141_128_106

5. TNT nitroreductase 2 Hydroxylamino 4 6 dinitrotoluene
   H+ + 2 Nicotinamide adenine dinucleotide phosphate - reduced + 2 4 6 Trinitrotoluene → 2 Hydroxylamino 4 6 dinitrotoluene + H2O + 2 Nicotinamide adenine dinucleotide phosphate  (cytosol)
   Genes: k141_128_106

6. 2 4 6 dinitrotoluene meisenheimer dihydrideTNT derived hydroxylamines condensation
   2 Hydroxylamino 4 6 dinitrotoluene + 2 4 6 trinitrotoluene Meisenheimer dihydride complex → N 2 methyl 3 5 dinitrophenyl 4 methyl 3 5 dinitroaniline + H2O + Nitrite  (cytosol)
   Genes: none (spontaneous)

7. N  2 methyl 3 5 dinitrophenyl  4 methyl 3 5 dinitroaniline extrusion pump
   N 2 methyl 3 5 dinitrophenyl 4 methyl 3 5 dinitroaniline [cytosol] + H+ [periplasm] → N 2 methyl 3 5 dinitrophenyl 4 methyl 3 5 dinitroaniline [extracellular space] + H+ [cytosol]
   Genes: k141_79_39 and k141_79_40

8. TNT nitroreductase 2 Hydroxylamino 4 6 dinitrotoluene
   H+ + 2 Nicotinamide adenine dinucleotide - reduced + 2 4 6 Trinitrotoluene → 2 Hydroxylamino 4 6 dinitrotoluene + H2O + 2 Nicotinamide adenine dinucleotide  (cytosol)
   Genes: k141_128_106

9. TNT nitroreductase Meisenheimer monohydride complex forming
   H+ + Nicotinamide adenine dinucleotide phosphate - reduced + 2 2 4 6 Trinitrotoluene → Nicotinamide adenine dinucleotide phosphate + 2 2 4 6 Trinitrotoluene Meisenheimer monohydride complex  (cytosol)

10. TNT nitroreductase Meisenheimer dihydride complex forming
   H+ + Nicotinamide adenine dinucleotide phosphate - reduced + 2 2 4 6 Trinitrotoluene Meisenheimer monohydride complex → Nicotinamide adenine dinucleotide phosphate + 2 2 4 6 trinitrotoluene Meisenheimer dihydride complex  (cytosol)

11. 2 4 6 trinitrotoluene extrusion pump
   H+ [periplasm] + 2 4 6 Trinitrotoluene [cytosol] → H+ [cytosol] + 2 4 6 Trinitrotoluene [extracellular space]
   Genes: k141_79_39 and k141_79_40

Subsystem: Xenobiotic tolerance